438033.10 (emmamglass/ProbioticsAndWomensHealth): Styrene degradation
Organism: Ruminococcus gauvreauii
3 reactions and 5 genes.
The model file names no subsystems; reactions are grouped by the subsystem or pathway that their identifiers have in BiGG, VMH, KEGG or MetaCyc, so a group may be only a fragment of its pathway.
Identifiers like lagg:B0E33_10030 are KEGG genes, often of other species, which seem to stand in for this genome's matching genes.

- Acrylamide + H2O -> Acrylate + NH3 in the cytosol. Acrylamidase (EC 3.5.1.4), encoded by lagg:B0E33_10030 or vei:Veis_0353 or fbt:D770_25305.
- Acetate + Lactoyl-CoA <-> Acetyl-CoA + L-Lactate in the cytosol. rxn03798 (EC 2.8.3.1), encoded by obj:EIO64_09510.
- NH3 + PACT -> Benzyl cyanide + 2 H2O + H+ in the cytosol. NIT2 (NITRILASE 2) (EC 3.5.5.1), encoded by ges:VT84_22790.

Genes: lagg:B0E33_10030, vei:Veis_0353, fbt:D770_25305, obj:EIO64_09510, ges:VT84_22790